L-tyrosine biosynthesis I in an organism or community that the file does not name
Subsystem of output_orthofinder_from_sf301 (PaulineGHG/aucomana), a genome-scale metabolic model of an organism or community that the file does not name. It holds 3 reactions and 4 genes.

1. chorismate mutase-P and prephenate dehydratase (CHORISMATEMUT-RXN)
   chorismate <=> prephenate  (cytosol)
   Genes: (EcHS_A2757) or (EcHS_A2756)

2. chorismate mutase-T and prephenate dehydrogenase (PREPHENATEDEHYDROG-RXN)
   prephenate + NAD+ => 3-(4-hydroxyphenyl)pyruvate + CO2 + NADH  (cytosol)
   Genes: EcHS_A2757

3. aspartate aminotransferase (TYROSINE-AMINOTRANSFERASE-RXN)
   L-tyrosine + 2-oxoglutarate <=> 3-(4-hydroxyphenyl)pyruvate + L-glutamate  (cytosol)
   Genes: (EcHS_A1036) or (EcHS_A4294)